One subsystem of AGORA2 Streptococcus pneumoniae GA17328, a genome-scale metabolic model of Streptococcus pneumoniae GA17328, version 2.01: 22 reactions and 17 genes.

- chorismate + L-glutamine → 4-amino-4-deoxychorismate + L-glutamate in the cytosol. 4-amino-4-deoxychorismate synthase (EC 2.6.1.85), encoded by 760790.3.1848_21.peg or 760790.3.704_22.peg.
- ATP + Dihydropteroate + L-glutamate → ADP + 7,8-Dihydrofolate + H+ + phosphate in the cytosol. dihydrofolate synthase (EC 6.3.2.12), encoded by 760790.3.243_11_19.peg or 760790.3.338_11_19.peg.
- 7,8-Dihydrofolate + NADP+ ⇌ Folate + NADPH in the cytosol. dihydrofolate reductase (EC 1.5.1.3), encoded by SPAR49_RS11255.
- 7,8-Dihydrofolate + H+ + NADPH ⇌ NADP+ + 5,6,7,8-Tetrahydrofolate in the cytosol. Dihydrofolate Reductase (EC 1.5.1.3), encoded by 760790.3.1599_12.peg.
- ATP + L-glutamate + 5,6,7,8-Tetrahydrofolate → ADP + H+ + phosphate + Tetrahydrofolyl-[Glu](2) in the cytosol. TetrahydrofolateL-glutamate gamma-ligase (ADP-forming) (EC 6.3.2.17), encoded by 760790.3.243_11_19.peg or 760790.3.338_11_19.peg.
- ATP + Formate + 5,6,7,8-Tetrahydrofolate → 10-Formyltetrahydrofolate + ADP + phosphate in the cytosol. Formate-Tetrahydrofolate Ligase (EC 6.3.2.17), encoded by SPAR49_RS09735.
- 10-Formyltetrahydrofolate + ATP + 4 L-glutamate → 10-formyltetrahydrofolate-[Glu](5) + ADP + 3 H2O + H+ + phosphate in the cytosol. Folylpolyglutamate Synthetase (10Fthf) (EC 6.3.2.17), encoded by (SPAR49_RS05475 or SPAR49_RS05015) and (SPAR49_RS05475 or SPAR49_RS05015).
- H2O + 5,10-Methenyltetrahydrofolate ⇌ 10-Formyltetrahydrofolate + H+ in the cytosol. Methenyltetrahydrofolate Cyclohydrolase (EC 3.5.4.9), encoded by SPAR49_RS09735 or (SPAR49_RS07860 and SPAR49_RS07860).
- meso-2,6-Diaminoheptanedioate + H2O + NADP+ ⇌ H+ + L-2-Amino-6-oxopimelate + NADPH + Ammonium in the cytosol. Meso-diaminopimelate D-dehydrogenase (EC 1.4.1.16), encoded by 760790.3.2009.peg.
- 7,8-dihydroneopterin 3-triphosphate(4-) + H2O → Dihydroneopterin monophosphate + H+ + Diphosphate in the cytosol. Dihydroneopterin triphosphate pyrophosphatase (EC 3.6.1.-), no gene assigned.
- Dihydroneopterin monophosphate + H2O → Dihydroneopterin + phosphate in the cytosol. Dihydroneopterin monophosphate dephosphorylase (EC 3.6.1.-), no gene assigned.
- Dihydroneopterin → 2-Amino-4-hydroxy-6-hydroxymethyl-7,8-dihydropteridine + glycolaldehyde in the cytosol. dihydroneopterin aldolase (EC 4.1.2.25), encoded by 760790.3.340_7.peg.
- 2-Amino-4-hydroxy-6-hydroxymethyl-7,8-dihydropteridine + 4-Aminobenzoate → Dihydropteroate + H2O in the cytosol. dihydropteroate synthase (EC 2.5.1.15), encoded by SPAR49_RS05470.
- 2-Amino-4-hydroxy-6-hydroxymethyl-7,8-dihydropteridine + ATP → 2-Amino-4-hydroxy-6-hydroxymethyl-7,8-dihydropteridine diphosphate + AMP + H+ in the cytosol. 2-amino-4-hydroxy-6-hydroxymethyldihydropteridine diphosphokinase (EC 2.7.6.3), encoded by 760790.3.340_7.peg.
- 2-Amino-4-hydroxy-6-hydroxymethyl-7,8-dihydropteridine diphosphate + 4-Aminobenzoate → Dihydropteroate + Diphosphate in the cytosol. dihydropteroate synthase (EC 2.5.1.15), encoded by 760790.3.337.peg.
- 5-formyltetrahydrofolate(2-) + ATP → ADP + 5,10-Methenyltetrahydrofolate + phosphate in the cytosol. 5-Formethyltetrahydrofolate Cyclo-Ligase (EC 6.3.3.2), encoded by SPAR49_RS14025.
- 5,10-Methylenetetrahydrofolate + NADP+ ⇌ 5,10-Methenyltetrahydrofolate + NADPH in the cytosol. Methylenetetrahydrofolate Dehydrogenase (NADP) (EC 1.5.1.5), encoded by SPAR49_RS07860 and SPAR49_RS07860.
- 5-Methyltetrahydrofolate + NADP+ ⇌ 2 H+ + 5,10-Methylenetetrahydrofolate + NADPH in the cytosol. methylenetetrahydrofolate reductase NADPH2 (EC 1.5.1.20), encoded by SPAR49_RS06790.
- GTP + H2O → Formamidopyrimidine nucleoside triphosphate in the cytosol. GTP 7, 8-8, 9-Dihydrolase (EC 3.5.4.16), encoded by SPAR49_RS05480.
- Formamidopyrimidine nucleoside triphosphate + H2O → 2,5-Diaminopyrimidine nucleoside triphosphate + Formate + H+ in the cytosol. Formamidopyrimidine Nucleoside Triphosphate 7, 8-8, 9-Dihydrolase (EC 3.5.4.16), encoded by SPAR49_RS05480.
- 2,5-Diaminopyrimidine nucleoside triphosphate → 2,5-Diamino-6-(5-triphosphoryl-3,4-trihydroxy-2-oxopentyl)- amino-4-oxopyrimidine in the cytosol. GTP 7, 8-8, 9-Dihydrolase (EC 3.5.4.16), encoded by SPAR49_RS05480.
- 7,8-dihydroneopterin 3-triphosphate(4-) + H2O → 2,5-Diamino-6-(5-triphosphoryl-3,4-trihydroxy-2-oxopentyl)- amino-4-oxopyrimidine in the cytosol. 2-Amino-4-Hydroxy-6- (Erythro-1, 2, 3-Trihydroxypropyl) Dihydropteridine Triphosphate 7, 8-8, 9-Dihydrolase (EC 3.5.4.16), encoded by SPAR49_RS05480.

Genes: 760790.3.1848_21.peg, 760790.3.704_22.peg, 760790.3.2009.peg, SPAR49_RS11255, 760790.3.1599_12.peg, 760790.3.243_11_19.peg, 760790.3.338_11_19.peg, 760790.3.340_7.peg, SPAR49_RS05470, 760790.3.337.peg, SPAR49_RS05475, SPAR49_RS05015, SPAR49_RS14025, SPAR49_RS09735, SPAR49_RS06790, SPAR49_RS07860, SPAR49_RS05480

Subsystem: Folate metabolism